Organism: Homo sapiens
Category: Metabolic

## Steps
1. NADH + Dihydroxyacetone phosphate + Hydrogen Ion => NAD + Glycerol 3-phosphate; catalyst: Glycerol-3-phosphate dehydrogenase [NAD(+)], cytoplasmic (GPD1)
2. Docosanoyl-CoA + Glycerol 3-phosphate => Coenzyme A + LPA(22:0/0:0); catalyst: Glycerol-3-phosphate acyltransferase 1, mitochondrial (GPAM)
3. Isoeicosanoyl-CoA + LPA(22:0/0:0) => Coenzyme A + PA(22:0/i-20:0); catalyst: 1-acyl-sn-glycerol-3-phosphate acyltransferase alpha (AGPAT1)
4. Water + PA(22:0/i-20:0) => DG(22:0/i-20:0/0:0) + Phosphate; catalyst: Phosphatidate phosphatase LPIN1 (LPIN1)
5. DG(22:0/i-20:0/0:0) + Isoeicosanoyl-CoA => Coenzyme A + TG(22:0/i-20:0/i-20:0); catalyst: Diacylglycerol O-acyltransferase 1 (DGAT1)

## Linked pathways
Glycolysis via Dihydroxyacetone phosphate

## Proteins
Glycerol-3-phosphate acyltransferase 1, mitochondrial (GPAM, Q9HCL2); Glycerol-3-phosphate dehydrogenase [NAD(+)], cytoplasmic (GPD1, P21695); 1-acyl-sn-glycerol-3-phosphate acyltransferase alpha (AGPAT1, Q99943); Diacylglycerol O-acyltransferase 1 (DGAT1, O75907); Phosphatidate phosphatase LPIN1 (LPIN1, Q14693)

## Metabolites
Coenzyme A; DG(22:0/i-20:0/0:0); Dihydroxyacetone phosphate; Docosanoyl-CoA; Glycerol 3-phosphate; Hydrogen Ion; Isoeicosanoyl-CoA; LPA(22:0/0:0); NAD; NADH; PA(22:0/i-20:0); Phosphate; TG(22:0/i-20:0/i-20:0); Water

## Description
A triglyceride (TG, triacylglycerol, TAG, or triacylglyceride) is an ester derived from glycerol and three fatty acids. Triglycerides are the main constituents of body fat in humans and other animals, as well as vegetable fat. They are also present in the blood to enable the bidirectional transference of adipose fat and blood glucose from the liver, and are a major component of human skin oils. (Wikipedia) De novo biosynthesis of triglycerides is also known as the phosphatidic acid pathway, and it is mainly associated with the liver and adipose tissue. All membrane-localized enzymes are coloured dark green in the image. First, dihydroxyacetone phosphate (or glycerone phosphate) from glycolysis is used by the cytosolic enzyme glycerol-3-phosphate dehydrogenase [NAD(+)] to synthesize sn-glycerol 3-phosphate. Second, the mitochondrial outer membrane enzyme glycerol-3-phosphate acyltransferase esterifies an acyl-group to the sn-1 position of sn-glycerol 3-phosphate to form 1-acyl-sn-glycerol 3-phosphate (lysophosphatidic acid or LPA). The next three steps are localized to the endoplasmic reticulum membrane. The enzyme 1-acyl-sn-glycerol-3-phosphate acyltransferase converts LPA into phosphatidic acid (1,2-diacyl-sn-glycerol 3-phosphate) by esterifying an acyl-group to the sn-2 position of the glycerol backbone. Next, magnesium-dependent phosphatidate phosphatase catalyzes the conversion of phosphatidic acid into diacylglycerol. Last, the enzyme diacylglycerol O-acyltransferase synthesizes triacylglycerol from diacylglycerol and a fatty acyl-CoA.

## References
PMID 18238778, PMID 21873652, PMID 16214399, PMID 8944226, PMID 24549054, PMID 7772607, PMID 14702039, PMID 17974005

Pathway: De Novo Triacylglycerol Biosynthesis TG(22:0/i-20:0/i-20:0) (SMP0036736, PW037638)